One subsystem of GCA_001729785.1 (dienerlab/2026_strain_course), a genome-scale metabolic model of an organism or community that the file does not name: 3 reactions and 13 genes.

1. choline dehydrogenase, EC 1.1.1.1
   Choline + NAD -> H+ + Betaine aldehyde + NADH  (cytosol)
   Genes: CP017183_1_1104 or CP017183_1_4234

2. p-cumic alcohol:NAD+ oxidoreductase, EC 1.2.1.8
   H2O + Betaine aldehyde + NAD -> 2 H+ + NADH + BET  (cytosol)
   Genes: CP017183_1_1104 or CP017183_1_1105 or CP017183_1_2023 or CP017183_1_2067 or CP017183_1_2127 or CP017183_1_2278 or CP017183_1_3573 or CP017183_1_3857 or CP017183_1_4143 or CP017183_1_558 or CP017183_1_567 or CP017183_1_582

3. p-Cumic alcohol:NADP+ oxidoreductase, EC 1.2.1.8
   H2O + Betaine aldehyde + NADP <-> 2 H+ + NADPH + BET  (cytosol)
   Genes: CP017183_1_1104 or CP017183_1_1105 or CP017183_1_2023 or CP017183_1_2067 or CP017183_1_2127 or CP017183_1_2278 or CP017183_1_3573 or CP017183_1_3857 or CP017183_1_4143 or CP017183_1_558 or CP017183_1_567 or CP017183_1_582

Subsystem: glycine betaine biosynthesis II (Gram-positive bacteria)